ethanolamine utilization in Streptococcus gallolyticus subsp. gallolyticus DSM 16831
Subsystem of Generated by homology with MetaCyc database (JunGeng/Microbiota-D3), a genome-scale metabolic model of Streptococcus gallolyticus subsp. gallolyticus DSM 16831. It holds 4 reactions and 3 genes.

- ethanol + NAD+ ⇌ acetaldehyde + NADH + H+ in the system. alcohol dehydrogenase;ethanol dehydrogenase;NAD-dependent alcohol dehydrogenase;ethanol:NAD+ oxidoreductase (EC 1.1.1.1), encoded by adhE [WP_009853352.1].
- acetaldehyde + CoA + NAD+ ⇌ acetyl-CoA + NADH + H+ in the system. acetaldehyde dehydrogenase (acylating);acetaldehyde dehydrogenase (acetylating);acylating aldehyde dehydrogenase (EC 1.2.1.10), encoded by adhE [WP_009853352.1].
- acetyl-CoA + phosphate ⇌ acetyl phosphate + CoA in the system. phosphate acetyltransferase;phosphotransacetylase (EC 2.3.1.8), encoded by pta [WP_009854120.1].
- acetate + ATP ⇌ acetyl phosphate + ADP in the system. acetate kinase (EC 2.7.2.1), encoded by WP_061458770.1.